Cardiolipin Biosynthesis CL(16:1(9Z)/18:4(6Z,9Z,12Z,15Z)/18:1(9Z)/22:6(4Z,7Z,10Z,13Z,16Z,19Z)) (SMP0284788)

Organism: Mus musculus
Category: Metabolite Pathway / Metabolic

Description
Cardiolipin (CL) is an important component of the inner mitochondrial membrane where it constitutes about 20% of the total lipid composition. It is essential for the optimal function of numerous enzymes that are involved in mitochondrial energy metabolism (Wikipedia). Cardiolipin biosynthesis occurs mainly in the mitochondria, but there also exists an alternative synthesis route for CDP-diacylglycerol that takes place in the endoplasmic reticulum. This second route may supplement this pathway. All membrane-localized enzymes are coloured dark green in the image. First, dihydroxyacetone phosphate (or glycerone phosphate) from glycolysis is used by the cytosolic enzyme glycerol-3-phosphate dehydrogenase [NAD(+)] to synthesize sn-glycerol 3-phosphate. Second, the mitochondrial outer membrane enzyme glycerol-3-phosphate acyltransferase esterifies an acyl-group to the sn-1 position of sn-glycerol 3-phosphate to form 1-acyl-sn-glycerol 3-phosphate (lysophosphatidic acid or LPA). Third, the enzyme 1-acyl-sn-glycerol-3-phosphate acyltransferase converts LPA into phosphatidic acid (PA or 1,2-diacyl-sn-glycerol 3-phosphate) by esterifying an acyl-group to the sn-2 position of the glycerol backbone. PA is then transferred to the inner mitochondrial membrane to continue cardiolipin synthesis. Fourth, magnesium-dependent phosphatidate cytidylyltransferase catalyzes the conversion of PA into CDP-diacylglycerol. Fifth, CDP-diacylglycerol--glycerol-3-phosphate 3-phosphatidyltransferase synthesizes phosphatidylglycerophosphate (PGP). Sixth, phosphatidylglycerophosphatase and protein-tyrosine phosphatase dephosphorylates PGP to form phosphatidylglycerol (PG). Last, cardiolipin synthase catalyzes the synthesis of cardiolipin by transferring a phosphatidyl group from a second CDP-diacylglycerol to PG. It requires a divalent metal cation cofactor.

Reactions among these elements
1. Dihydroxyacetone phosphate + NADH => Glycerol 3-phosphate + NAD; catalyst: Glycerol-3-phosphate dehydrogenase [NAD(+)], cytoplasmic (Gpd1)
2. LysoPA(16:1(9Z)/0:0) + Stearidonoyl-CoA => Coenzyme A + PA(16:1(9Z)/18:4(6Z,9Z,12Z,15Z)); catalyst: 1-Acyl-sn-glycerol-3-phosphate acyltransferase epsilon

Proteins
Glycerol-3-phosphate dehydrogenase [NAD(+)], cytoplasmic (Gpd1, P13707); Glycerol-3-phosphate dehydrogenase [NAD(+)], cytoplasmic (Gpd1, Q5DTS5); 1-Acyl-sn-glycerol-3-phosphate acyltransferase epsilon (Agpat5, Q9D1E8); 1-acyl-sn-glycerol-3-phosphate acyltransferase epsilon (Agpat5, Q8CGN6); Phosphatidate cytidylyltransferase 2 (Cds2, Q99L43); Phosphatidate cytidylyltransferase 2 (Cds2, Q6NSU1); CDP-diacylglycerol--glycerol-3-phosphate 3-phosphatidyltransferase, mitochondrial (Pgs1, Q8BHF7); CDP-diacylglycerol--glycerol-3-phosphate 3-phosphatidyltransferase, mitochondrial (Pgs1, Q8R4R7); Phosphatidylglycerophosphatase and protein-tyrosine phosphatase 1 (Ptpmt1, Q66GT5); Phosphatidylglycerophosphatase and protein-tyrosine phosphatase 1 (Ptpmt1, Q9D622); Glycerol-3-phosphate acyltransferase; Cardiolipin synthase

Genes in the diagram
Gpam, Crls1

Metabolites
CDP-DG(18:1(9Z)/22:6(4Z,7Z,10Z,13Z,16Z,19Z)); Coenzyme A; Cytidine monophosphate; Cytidine triphosphate; Dihydroxyacetone phosphate; Glycerol 3-phosphate; Hydrogen Ion; LysoPA(16:1(9Z)/0:0); NAD; NADH; PA(16:1(9Z)/18:4(6Z,9Z,12Z,15Z)); PG(16:0/16:0); Phosphate; Pyrophosphate; Stearidonoyl-CoA; Water

References
PMID 3027100, PMID 3755721, PMID 3015943, PMID 1721057, PMID 16682971, PMID 16141072